A KEGG organism pathway
Organism: Caldicellulosiruptor kronotskyensis (Prokaryotes > Bacteria > other Bacillota > Caldicellulosiruptor) (part 3 of 5)
Genes are placed on KEGG's reference pathway by orthology. The organism may not use every step.

Reaction sequence 41 (genes listed for only part of it)
7) 3-Ketopimeloyl-[acp] methyl ester <=> 3-Hydroxypimeloyl-[acp] methyl ester. 3-Ketopimeloyl-[acp] methyl ester + NADPH + H+ <=> 3-Hydroxypimeloyl-[acp] methyl ester + NADP+ (R10120, EC 1.1.1.100). Catalysed by 3-oxoacyl-[acyl-carrier protein] reductase: Calkro_1540.
8) 3-Hydroxypimeloyl-[acp] methyl ester <=> Enoylpimeloyl-[acp] methyl ester. 3-Hydroxypimeloyl-[acp] methyl ester <=> Enoylpimeloyl-[acp] methyl ester + H2O (R10121, EC 4.2.1.59). Catalysed by 3-hydroxyacyl-[acyl-carrier-protein] dehydratase: Calkro_0610.
9) Enoylpimeloyl-[acp] methyl ester <=> Pimeloyl-[acyl-carrier protein] methyl ester. Reaction R10122. No gene is listed for this step.
10) Pimeloyl-[acyl-carrier protein] methyl ester <=> Pimeloyl-[acyl-carrier protein]. Reaction R09725. No gene is listed for this step.

Reaction sequence 42 (genes listed for only part of it)
1) L-Glutamate <=> N-Acetyl-L-glutamate. Reaction R00259. No gene is listed for this step.
2) N-Acetyl-L-glutamate <=> N-Acetyl-L-glutamate 5-phosphate. ATP + N-Acetyl-L-glutamate <=> ADP + N-Acetyl-L-glutamate 5-phosphate (R02649, EC 2.7.2.8). Catalysed by acetylglutamate kinase: Calkro_1616.
3) N-Acetyl-L-glutamate 5-phosphate <=> N-Acetyl-L-glutamate 5-semialdehyde. N-Acetyl-L-glutamate 5-semialdehyde + Orthophosphate + NADP+ <=> N-Acetyl-L-glutamate 5-phosphate + NADPH + H+ (R03443, EC 1.2.1.38). Catalysed by N-acetyl-gamma-glutamyl-phosphate reductase: Calkro_1615.
4) N-Acetyl-L-glutamate 5-semialdehyde <=> N-Acetylornithine. N-Acetylornithine + 2-Oxoglutarate <=> N-Acetyl-L-glutamate 5-semialdehyde + L-Glutamate (R02283, EC 2.6.1.11). Catalysed by acetylornithine/N-succinyldiaminopimelate aminotransferase: Calkro_0877.
5) N-Acetylornithine + Carbamoyl phosphate <=> N-Acetyl-L-citrulline. Reaction R07245. No gene is listed for this step.
6) N-Acetyl-L-citrulline <=> L-Citrulline. Reaction R09107. No gene is listed for this step.
7) L-Citrulline + L-Aspartate <=> N-(L-Arginino)succinate. Reaction R01954 (Calkro_1451), as in step 2 of reaction sequence 22.
8) N-(L-Arginino)succinate <=> L-Arginine + Fumarate. Reaction R01086 (Calkro_1452), as in step 3 of reaction sequence 22.

Reaction sequence 43 (genes listed for only part of it)
1) IMP <=> Xanthosine 5'-phosphate. IMP + NAD+ + H2O <=> Xanthosine 5'-phosphate + NADH + H+ (R01130, EC 1.1.1.205). Catalysed by IMP dehydrogenase: Calkro_1086.
2) Xanthosine 5'-phosphate <=> GMP. ATP + Xanthosine 5'-phosphate + Ammonia <=> AMP + Diphosphate + GMP (R01230, EC 6.3.5.2). Catalysed by GMP synthase (glutamine-hydrolysing): Calkro_1278. Alternatively: ATP + Xanthosine 5'-phosphate + L-Glutamine + H2O <=> AMP + Diphosphate + GMP + L-Glutamate (R01231, EC 6.3.5.2). Catalysed by GMP synthase (glutamine-hydrolysing): Calkro_1278.
3) GMP <=> GDP. ATP + GMP <=> ADP + GDP (R00332, EC 2.7.4.8). Catalysed by guanylate kinase: Calkro_1659.
4) GDP <=> GTP. Reaction R00330. No gene is listed for this step.

Reaction sequence 44 (genes listed for only part of it)
1) L-Valine <=> 3-Methyl-2-oxobutanoic acid. Reaction R01214 (Calkro_1962), as in step 5 of reaction sequence 1.
2) 3-Methyl-2-oxobutanoic acid <=> 2-Dehydropantoate. 5,10-Methylenetetrahydrofolate + 3-Methyl-2-oxobutanoic acid + H2O <=> Tetrahydrofolate + 2-Dehydropantoate (R01226, EC 2.1.2.11). Catalysed by 3-methyl-2-oxobutanoate hydroxymethyltransferase: Calkro_0712.
3) 2-Dehydropantoate <=> (R)-Pantoate. Reaction R02472. No gene is listed for this step.
4) New starting compound: L-Aspartate <=> beta-Alanine. L-Aspartate <=> beta-Alanine + CO2 (R00489, EC 4.1.1.11). Catalysed by aspartate 1-decarboxylase: Calkro_0714.
5) (R)-Pantoate + beta-Alanine <=> Pantothenate. ATP + (R)-Pantoate + beta-Alanine <=> AMP + Diphosphate + Pantothenate (R02473, EC 6.3.2.1). Catalysed by pantoate--beta-alanine ligase: Calkro_0713.

Reaction sequence 45 (genes listed for only part of it)
1) GTP <=> (8S)-3',8-Cyclo-7,8-dihydroguanosine 5'-triphosphate. GTP + S-Adenosyl-L-methionine + Reduced acceptor <=> (8S)-3',8-Cyclo-7,8-dihydroguanosine 5'-triphosphate + 5'-Deoxyadenosine + L-Methionine + Acceptor (R09394, EC 4.1.99.22). Catalysed by GTP 3',8-cyclase: Calkro_1824.
2) (8S)-3',8-Cyclo-7,8-dihydroguanosine 5'-triphosphate <=> Precursor Z. (8S)-3',8-Cyclo-7,8-dihydroguanosine 5'-triphosphate + H2O <=> Precursor Z + Diphosphate (R11372, EC 4.6.1.17). Catalysed by cyclic pyranopterin monophosphate synthase: Calkro_1823.
3) Precursor Z <=> Molybdopterin. Reaction R09395. No gene is listed for this step.
4) Molybdopterin <=> Adenylated molybdopterin. ATP + Molybdopterin <=> Diphosphate + Adenylated molybdopterin (R09726, EC 2.7.7.75). Catalysed by molybdopterin adenylyltransferase: Calkro_1822.
5) Adenylated molybdopterin <=> Molybdoenzyme molybdenum cofactor. Adenylated molybdopterin + Molybdate <=> Molybdoenzyme molybdenum cofactor + AMP + H2O (R09735, EC 2.10.1.1). Catalysed by molybdopterin molybdotransferase: Calkro_1825, Calkro_1826.

Reaction sequence 46
1) Chorismate <=> Prephenate (R01715, EC 5.4.99.5). Catalysed by chorismate mutase: Calkro_1377; chorismate mutase: Calkro_0734.
2) Prephenate <=> Phenylpyruvate. Prephenate <=> Phenylpyruvate + H2O + CO2 (R01373, EC 4.2.1.51). Catalysed by prephenate dehydratase: Calkro_1776.
3) Phenylpyruvate <=> L-Phenylalanine. L-Phenylalanine + 2-Oxoglutarate <=> Phenylpyruvate + L-Glutamate (R00694, EC 2.6.1.1, 2.6.1.9). Catalysed by aspartate aminotransferase: Calkro_1569; histidinol-phosphate aminotransferase: Calkro_1233, Calkro_1807.

Reaction sequence 47
1) Chorismate <=> Prephenate. Reaction R01715 (Calkro_1377, Calkro_0734), as in step 1 of reaction sequence 46.
2) Prephenate <=> 3-(4-Hydroxyphenyl)pyruvate. Prephenate + NAD+ <=> 3-(4-Hydroxyphenyl)pyruvate + CO2 + NADH + H+ (R01728, EC 1.3.1.12). Catalysed by prephenate dehydrogenase: Calkro_1809.
3) 3-(4-Hydroxyphenyl)pyruvate <=> L-Tyrosine. L-Tyrosine + 2-Oxoglutarate <=> 3-(4-Hydroxyphenyl)pyruvate + L-Glutamate (R00734, EC 2.6.1.1, 2.6.1.9). Catalysed by aspartate aminotransferase: Calkro_1569; histidinol-phosphate aminotransferase: Calkro_1233, Calkro_1807.

Reaction sequence 48
1) Dimethylallyl diphosphate + Isopentenyl diphosphate <=> Geranyl diphosphate. Dimethylallyl diphosphate + Isopentenyl diphosphate <=> Diphosphate + Geranyl diphosphate (R01658, EC 2.5.1.1). Catalysed by geranylgeranyl diphosphate synthase, type II: Calkro_1677.
2) Geranyl diphosphate + Isopentenyl diphosphate <=> trans,trans-Farnesyl diphosphate. Geranyl diphosphate + Isopentenyl diphosphate <=> Diphosphate + trans,trans-Farnesyl diphosphate (R02003, EC 2.5.1.10). Catalysed by geranylgeranyl diphosphate synthase, type II: Calkro_1677.
3) trans,trans-Farnesyl diphosphate + Isopentenyl diphosphate <=> Geranylgeranyl diphosphate. trans,trans-Farnesyl diphosphate + Isopentenyl diphosphate <=> Diphosphate + Geranylgeranyl diphosphate (R02061, EC 2.5.1.29). Catalysed by geranylgeranyl diphosphate synthase, type II: Calkro_1677.

Reaction sequence 49 (genes listed for only part of it)
1) IMP <=> N6-(1,2-Dicarboxyethyl)-AMP. GTP + IMP + L-Aspartate <=> GDP + Orthophosphate + N6-(1,2-Dicarboxyethyl)-AMP (R01135, EC 6.3.4.4). Catalysed by adenylosuccinate synthase: Calkro_0037.
2) N6-(1,2-Dicarboxyethyl)-AMP <=> AMP. N6-(1,2-Dicarboxyethyl)-AMP <=> Fumarate + AMP (R01083, EC 4.3.2.2). Catalysed by adenylosuccinate lyase: Calkro_1568.
3) AMP <=> ADP. ATP + AMP <=> 2 ADP (R00127, EC 2.7.4.3). Catalysed by adenylate kinase: Calkro_0988.
4) ADP <=> ATP. Reaction R00331. No gene is listed for this step.

Reaction sequence 50 (genes listed for only part of it)
1) UMP <=> UDP. ATP + UMP <=> ADP + UDP (R00158, EC 2.7.4.22). Catalysed by uridylate kinase: Calkro_0899.
2) UDP <=> UTP. Reaction R00156. No gene is listed for this step.
3) UTP <=> CTP. ATP + UTP + Ammonia <=> ADP + Orthophosphate + CTP (R00571, EC 6.3.4.2). Catalysed by CTP synthase: Calkro_0060. Alternatively: ATP + UTP + L-Glutamine + H2O <=> ADP + Orthophosphate + CTP + L-Glutamate (R00573, EC 6.3.4.2). Catalysed by CTP synthase: Calkro_0060.
4) CTP <=> CDP. Reaction R00570. No gene is listed for this step.

Reaction sequence 51 (genes listed for only part of it)
1) Pyruvate <=> (R)-2-Methylmalate. Reaction R07399. No gene is listed for this step.
2) (R)-2-Methylmalate <=> 2-Methylmaleate. (R)-2-Methylmalate <=> 2-Methylmaleate + H2O (R03896, EC 4.2.1.35). Catalysed by 3-isopropylmalate/(R)-2-methylmalate dehydratase large subunit: Calkro_0531; 3-isopropylmalate/(R)-2-methylmalate dehydratase small subunit: Calkro_0532.
3) 2-Methylmaleate <=> D-erythro-3-Methylmalate. 2-Methylmaleate + H2O <=> D-erythro-3-Methylmalate (R03898, EC 4.2.1.35). Catalysed by 3-isopropylmalate/(R)-2-methylmalate dehydratase large subunit: Calkro_0531; 3-isopropylmalate/(R)-2-methylmalate dehydratase small subunit: Calkro_0532.
4) D-erythro-3-Methylmalate <=> 2-Oxobutanoate. 2-Oxobutanoate + CO2 + NADH + H+ <=> D-erythro-3-Methylmalate + NAD+ (R00994, EC 1.1.1.85). Catalysed by 3-isopropylmalate dehydrogenase: Calkro_0533.

Reaction sequence 52 (genes listed for only part of it)
1) Acetyl-CoA <=> Malonyl-CoA. Reaction R00742. No gene is listed for this step.
2) Malonyl-CoA <=> Malonyl-[acyl-carrier protein]. Malonyl-CoA + Acyl-carrier protein <=> CoA + Malonyl-[acyl-carrier protein] (R01626, EC 2.3.1.39). Catalysed by [acyl-carrier-protein] S-malonyltransferase: Calkro_1541.
3) From the substrate of step 1: Acetyl-CoA <=> Acetyl-[acyl-carrier protein]. Reaction R01624. No gene is listed for this step.
4) Acetyl-[acyl-carrier protein] + Malonyl-[acyl-carrier protein] <=> Acetoacetyl-[acp]. Acetyl-[acyl-carrier protein] + Malonyl-[acyl-carrier protein] <=> Acetoacetyl-[acp] + CO2 + Acyl-carrier protein (R04355, EC 2.3.1.179). Catalysed by 3-oxoacyl-[acyl-carrier-protein] synthase II: Calkro_1538.
* Alternative to steps 3-4: Acetyl-CoA + Malonyl-[acyl-carrier protein] <=> Acetoacetyl-[acp]. Acetyl-CoA + Malonyl-[acyl-carrier protein] <=> Acetoacetyl-[acp] + CoA + CO2 (R10707, EC 2.3.1.180). Catalysed by 3-oxoacyl-[acyl-carrier-protein] synthase III: Calkro_1542.

Reaction sequence 53 (genes listed for only part of it)
1) UDP <=> dUDP. Reaction R02018. No gene is listed for this step.
2) dUDP <=> dUTP. Reaction R02331. No gene is listed for this step.
3) dUTP <=> dUMP. dUTP + H2O <=> dUMP + Diphosphate (R02100, EC 3.6.1.23). Catalysed by dUTP diphosphatase: Calkro_1292.
4) dUMP <=> dTMP. 5,10-Methylenetetrahydrofolate + dUMP + NADPH + H+ <=> Tetrahydrofolate + dTMP + NADP+ (R06613, EC 2.1.1.148). Catalysed by thymidylate synthase (FAD): Calkro_0613.
5) dTMP <=> dTDP. ATP + dTMP <=> ADP + dTDP (R02094, EC 2.7.4.9). Catalysed by dTMP kinase: Calkro_2135.
6) dTDP <=> dTTP. Reaction R02093. No gene is listed for this step.

Reaction sequence 54 (genes listed for only part of it)
1) 5-(2-Hydroxyethyl)-4-methylthiazole <=> 4-Methyl-5-(2-phosphooxyethyl)thiazole. Reaction R04448. No gene is listed for this step.
2) New starting compound: 4-Amino-5-hydroxymethyl-2-methylpyrimidine <=> 4-Amino-2-methyl-5-(phosphooxymethyl)pyrimidine. ATP + 4-Amino-5-hydroxymethyl-2-methylpyrimidine <=> ADP + 4-Amino-2-methyl-5-(phosphooxymethyl)pyrimidine (R03471, EC 2.7.1.49). Catalysed by hydroxymethylpyrimidine/phosphomethylpyrimidine kinase: Calkro_2254.
3) 4-Amino-2-methyl-5-(phosphooxymethyl)pyrimidine <=> 4-Amino-5-hydroxymethyl-2-methylpyrimidine diphosphate. Reaction R04509 (Calkro_2254), as in step 7 of reaction sequence 35.
4) 4-Amino-5-hydroxymethyl-2-methylpyrimidine diphosphate + 4-Methyl-5-(2-phosphooxyethyl)thiazole <=> Thiamin monophosphate. 4-Amino-5-hydroxymethyl-2-methylpyrimidine diphosphate + 4-Methyl-5-(2-phosphooxyethyl)thiazole <=> Diphosphate + Thiamin monophosphate (R03223, EC 2.5.1.3). Catalysed by thiamine-phosphate pyrophosphorylase: Calkro_2256.

Reaction sequence 55 (genes listed for only part of it)
1) UDP-N-acetyl-alpha-D-glucosamine <=> UDP-N-acetyl-2-amino-2-deoxy-D-glucuronate. UDP-N-acetyl-alpha-D-glucosamine + 2 NAD+ + H2O <=> UDP-N-acetyl-2-amino-2-deoxy-D-glucuronate + 2 NADH + 2 H+ (R00421, EC 1.1.1.136). Catalysed by UDP-N-acetyl-D-glucosamine dehydrogenase: Calkro_0896, Calkro_1462.
2) UDP-N-acetyl-2-amino-2-deoxy-D-glucuronate <=> UDP-2-acetamido-2-deoxy-alpha-D-ribo-hex-3-uluronate. UDP-N-acetyl-2-amino-2-deoxy-D-glucuronate + NAD+ <=> UDP-2-acetamido-2-deoxy-alpha-D-ribo-hex-3-uluronate + NADH + H+ (R10140, EC 1.1.1.335). Catalysed by UDP-N-acetyl-2-amino-2-deoxyglucuronate dehydrogenase: Calkro_0219, Calkro_1461.
3) UDP-2-acetamido-2-deoxy-alpha-D-ribo-hex-3-uluronate <=> UDP-2-acetamido-3-amino-2,3-dideoxy-alpha-D-glucuronate. Reaction R10141. No gene is listed for this step.
4) UDP-2-acetamido-3-amino-2,3-dideoxy-alpha-D-glucuronate <=> UDP-2,3-diacetamido-2,3-dideoxy-alpha-D-glucuronate. Acetyl-CoA + UDP-2-acetamido-3-amino-2,3-dideoxy-alpha-D-glucuronate <=> CoA + UDP-2,3-diacetamido-2,3-dideoxy-alpha-D-glucuronate (R10100, EC 2.3.1.201). Catalysed by UDP-2-acetamido-3-amino-2,3-dideoxy-glucuronate N-acetyltransferase: Calkro_1460.
5) UDP-2,3-diacetamido-2,3-dideoxy-alpha-D-glucuronate <=> UDP-2,3-diacetamido-2,3-dideoxy-alpha-D-mannuronate. Reaction R09600. No gene is listed for this step.

Reaction sequence 56 (genes listed for only part of it)
1) 3-Phospho-D-glycerate <=> 3-Phosphonooxypyruvate. 3-Phospho-D-glycerate + NAD+ <=> 3-Phosphonooxypyruvate + NADH + H+ (R01513, EC 1.1.1.95). Catalysed by D-3-phosphoglycerate dehydrogenase / 2-oxoglutarate reductase: Calkro_0510.
2) 3-Phosphonooxypyruvate <=> O-Phospho-L-serine. Reaction R04173. No gene is listed for this step.
3) O-Phospho-L-serine <=> L-Serine. O-Phospho-L-serine + H2O <=> L-Serine + Orthophosphate (R00582, EC 3.1.3.3). Catalysed by phosphoserine phosphatase: Calkro_1379.

Reaction sequence 57 (genes listed for only part of it)
1) L-Methionine <=> S-Adenosyl-L-methionine. Orthophosphate + Diphosphate + S-Adenosyl-L-methionine <=> ATP + L-Methionine + H2O (R00177, EC 2.5.1.6). Catalysed by S-adenosylmethionine synthetase: Calkro_1946.
2) S-Adenosyl-L-methionine <=> S-Adenosyl-L-homocysteine. Reaction R04858. No gene is listed for this step.
3) S-Adenosyl-L-homocysteine <=> L-Homocysteine. S-Adenosyl-L-homocysteine + H2O <=> Adenosine + L-Homocysteine (R00192, EC 3.13.2.1). Catalysed by adenosylhomocysteinase: Calkro_1771.
4) L-Serine + L-Homocysteine <=> L-Cystathionine. Reaction R01290. No gene is listed for this step.

Reaction sequence 58 (genes listed for only part of it)
1) D-Glucose 1-phosphate <=> CDP-glucose. CTP + D-Glucose 1-phosphate <=> Diphosphate + CDP-glucose (R00956, EC 2.7.7.33). Catalysed by glucose-1-phosphate cytidylyltransferase: Calkro_1059.
2) CDP-glucose <=> CDP-4-dehydro-6-deoxy-D-glucose. CDP-glucose <=> CDP-4-dehydro-6-deoxy-D-glucose + H2O (R02426, EC 4.2.1.45). Catalysed by CDP-glucose 4,6-dehydratase: Calkro_1060.
3) CDP-4-dehydro-6-deoxy-D-glucose <=> CDP-4-dehydro-3,6-dideoxy-D-glucose. Reaction R03391 or R03392. No gene is listed for this step.
4) CDP-4-dehydro-3,6-dideoxy-D-glucose <=> CDP-abequose. Reaction R08711. No gene is listed for this step.

Further reactions
* Acetoacetyl-[acp] <=> (3R)-3-Hydroxybutanoyl-[acyl-carrier protein]. (3R)-3-Hydroxybutanoyl-[acyl-carrier protein] + NADP+ <=> Acetoacetyl-[acp] + NADPH + H+ (R04533, EC 1.1.1.100). Catalysed by 3-oxoacyl-[acyl-carrier protein] reductase: Calkro_1540.
* (3R)-3-Hydroxybutanoyl-[acyl-carrier protein] <=> But-2-enoyl-[acyl-carrier protein]. (3R)-3-Hydroxybutanoyl-[acyl-carrier protein] <=> But-2-enoyl-[acyl-carrier protein] + H2O (R04428, EC 4.2.1.59). Catalysed by 3-hydroxyacyl-[acyl-carrier-protein] dehydratase: Calkro_0610.
* Butyryl-[acp] + Malonyl-[acyl-carrier protein] <=> 3-Oxohexanoyl-[acp]. Butyryl-[acp] + Malonyl-[acyl-carrier protein] <=> 3-Oxohexanoyl-[acp] + CO2 + Acyl-carrier protein (R04952, EC 2.3.1.179). Catalysed by 3-oxoacyl-[acyl-carrier-protein] synthase II: Calkro_1538.
* 3-Oxohexanoyl-[acp] <=> (3R)-3-Hydroxyhexanoyl-[acyl-carrier protein]. (3R)-3-Hydroxyhexanoyl-[acyl-carrier protein] + NADP+ <=> 3-Oxohexanoyl-[acp] + NADPH + H+ (R04953, EC 1.1.1.100). Catalysed by 3-oxoacyl-[acyl-carrier protein] reductase: Calkro_1540.
* (3R)-3-Hydroxyhexanoyl-[acyl-carrier protein] <=> trans-Hex-2-enoyl-[acp]. (3R)-3-Hydroxyhexanoyl-[acyl-carrier protein] <=> trans-Hex-2-enoyl-[acp] + H2O (R04954, EC 4.2.1.59). Catalysed by 3-hydroxyacyl-[acyl-carrier-protein] dehydratase: Calkro_0610.
* Hexanoyl-[acp] + Malonyl-[acyl-carrier protein] <=> 3-Oxooctanoyl-[acp]. Hexanoyl-[acp] + Malonyl-[acyl-carrier protein] <=> 3-Oxooctanoyl-[acp] + CO2 + Acyl-carrier protein (R04957, EC 2.3.1.179). Catalysed by 3-oxoacyl-[acyl-carrier-protein] synthase II: Calkro_1538.
* 3-Oxooctanoyl-[acp] <=> (3R)-3-Hydroxyoctanoyl-[acyl-carrier protein]. (3R)-3-Hydroxyoctanoyl-[acyl-carrier protein] + NADP+ <=> 3-Oxooctanoyl-[acp] + NADPH + H+ (R04536, EC 1.1.1.100). Catalysed by 3-oxoacyl-[acyl-carrier protein] reductase: Calkro_1540.
* (3R)-3-Hydroxyoctanoyl-[acyl-carrier protein] <=> trans-Oct-2-enoyl-[acp]. (3R)-3-Hydroxyoctanoyl-[acyl-carrier protein] <=> trans-Oct-2-enoyl-[acp] + H2O (R04537, EC 4.2.1.59). Catalysed by 3-hydroxyacyl-[acyl-carrier-protein] dehydratase: Calkro_0610.
* Octanoyl-[acp] + Malonyl-[acyl-carrier protein] <=> 3-Oxodecanoyl-[acp]. Octanoyl-[acp] + Malonyl-[acyl-carrier protein] <=> 3-Oxodecanoyl-[acp] + CO2 + Acyl-carrier protein (R04960, EC 2.3.1.179). Catalysed by 3-oxoacyl-[acyl-carrier-protein] synthase II: Calkro_1538.
* 3-Oxodecanoyl-[acp] <=> (3R)-3-Hydroxydecanoyl-[acyl-carrier protein]. (3R)-3-Hydroxydecanoyl-[acyl-carrier protein] + NADP+ <=> 3-Oxodecanoyl-[acp] + NADPH (R04534, EC 1.1.1.100). Catalysed by 3-oxoacyl-[acyl-carrier protein] reductase: Calkro_1540.
* (3R)-3-Hydroxydecanoyl-[acyl-carrier protein] <=> trans-Dec-2-enoyl-[acp]. (3R)-3-Hydroxydecanoyl-[acyl-carrier protein] <=> trans-Dec-2-enoyl-[acp] + H2O (R04535, EC 4.2.1.59). Catalysed by 3-hydroxyacyl-[acyl-carrier-protein] dehydratase: Calkro_0610.
* Decanoyl-[acp] + Malonyl-[acyl-carrier protein] <=> 3-Oxododecanoyl-[acp]. Decanoyl-[acp] + Malonyl-[acyl-carrier protein] <=> 3-Oxododecanoyl-[acp] + CO2 + Acyl-carrier protein (R04963, EC 2.3.1.179). Catalysed by 3-oxoacyl-[acyl-carrier-protein] synthase II: Calkro_1538.
* 3-Oxododecanoyl-[acp] <=> (3R)-3-Hydroxydodecanoyl-[acyl-carrier protein]. (3R)-3-Hydroxydodecanoyl-[acyl-carrier protein] + NADP+ <=> 3-Oxododecanoyl-[acp] + NADPH + H+ (R04964, EC 1.1.1.100). Catalysed by 3-oxoacyl-[acyl-carrier protein] reductase: Calkro_1540.
* (3R)-3-Hydroxydodecanoyl-[acyl-carrier protein] <=> trans-Dodec-2-enoyl-[acp]. (3R)-3-Hydroxydodecanoyl-[acyl-carrier protein] <=> trans-Dodec-2-enoyl-[acp] + H2O (R04965, EC 4.2.1.59). Catalysed by 3-hydroxyacyl-[acyl-carrier-protein] dehydratase: Calkro_0610.
* Dodecanoyl-[acyl-carrier protein] + Malonyl-[acyl-carrier protein] <=> 3-Oxotetradecanoyl-[acp]. Dodecanoyl-[acyl-carrier protein] + Malonyl-[acyl-carrier protein] <=> 3-Oxotetradecanoyl-[acp] + CO2 + Acyl-carrier protein (R04726, EC 2.3.1.179). Catalysed by 3-oxoacyl-[acyl-carrier-protein] synthase II: Calkro_1538.
* 3-Oxotetradecanoyl-[acp] <=> (3R)-3-Hydroxytetradecanoyl-[acyl-carrier protein]. (3R)-3-Hydroxytetradecanoyl-[acyl-carrier protein] + NADP+ <=> 3-Oxotetradecanoyl-[acp] + NADPH + H+ (R04566, EC 1.1.1.100). Catalysed by 3-oxoacyl-[acyl-carrier protein] reductase: Calkro_1540.
* (3R)-3-Hydroxytetradecanoyl-[acyl-carrier protein] <=> trans-Tetradec-2-enoyl-[acp]. (3R)-3-Hydroxytetradecanoyl-[acyl-carrier protein] <=> trans-Tetradec-2-enoyl-[acp] + H2O (R04568, EC 4.2.1.59). Catalysed by 3-hydroxyacyl-[acyl-carrier-protein] dehydratase: Calkro_0610.
* Tetradecanoyl-[acp] + Malonyl-[acyl-carrier protein] <=> 3-Oxohexadecanoyl-[acp]. Tetradecanoyl-[acp] + Malonyl-[acyl-carrier protein] <=> 3-Oxohexadecanoyl-[acp] + CO2 + Acyl-carrier protein (R04968, EC 2.3.1.179). Catalysed by 3-oxoacyl-[acyl-carrier-protein] synthase II: Calkro_1538.
* 3-Oxohexadecanoyl-[acp] <=> (3R)-3-Hydroxypalmitoyl-[acyl-carrier protein]. (3R)-3-Hydroxypalmitoyl-[acyl-carrier protein] + NADP+ <=> 3-Oxohexadecanoyl-[acp] + NADPH + H+ (R04543, EC 1.1.1.100). Catalysed by 3-oxoacyl-[acyl-carrier protein] reductase: Calkro_1540.
* (3R)-3-Hydroxypalmitoyl-[acyl-carrier protein] <=> trans-Hexadec-2-enoyl-[acp]. (3R)-3-Hydroxypalmitoyl-[acyl-carrier protein] <=> trans-Hexadec-2-enoyl-[acp] + H2O (R04544, EC 4.2.1.59). Catalysed by 3-hydroxyacyl-[acyl-carrier-protein] dehydratase: Calkro_0610.
* Pyruvate <=> Phosphoenolpyruvate. ATP + Pyruvate + Orthophosphate <=> AMP + Phosphoenolpyruvate + Diphosphate (R00206, EC 2.7.9.1). Catalysed by pyruvate, orthophosphate dikinase: Calkro_1301.
* 2-Oxoglutarate <=> L-Glutamate. L-Glutamate + NADP+ + H2O <=> 2-Oxoglutarate + Ammonia + NADPH + H+ (R00248, EC 1.4.1.13). Catalysed by glutamate synthase (NADPH) small chain: Calkro_1982.
* D-Erythrose 4-phosphate + Glycerone phosphate <=> Sedoheptulose 1,7-bisphosphate. Sedoheptulose 1,7-bisphosphate <=> Glycerone phosphate + D-Erythrose 4-phosphate (R01829, EC 4.1.2.13). Catalysed by fructose-bisphosphate aldolase, class II: Calkro_0142, Calkro_0560, Calkro_2005.
* 5'-Methylthioadenosine <=> S-Methyl-5-thio-D-ribose 1-phosphate. 5'-Methylthioadenosine + Orthophosphate <=> Adenine + S-Methyl-5-thio-D-ribose 1-phosphate (R01402, EC 2.4.2.28). Catalysed by 5'-methylthioadenosine phosphorylase: Calkro_0931, Calkro_1341; purine-nucleoside/S-methyl-5'-thioadenosine phosphorylase / adenosine deaminase: Calkro_1222.
* S-Methyl-5-thio-D-ribose 1-phosphate <=> S-Methyl-5-thio-D-ribulose 1-phosphate (R04420, EC 5.3.1.23). Catalysed by methylthioribose-1-phosphate isomerase: Calkro_1342.
* Dolichyl phosphate D-mannose + [Protein]-L-serine <=> (Man)1 (Ser/Thr)1. Dolichyl phosphate D-mannose + [Protein]-L-serine <=> Dolichyl phosphate + G13027 (R07620, EC 2.4.1.109). Catalysed by dolichyl-phosphate-mannose-protein mannosyltransferase: Calkro_0857.
* Hydroxypyruvate <=> D-Glycerate. D-Glycerate + NAD+ <=> Hydroxypyruvate + NADH + H+ (R01388, EC 1.1.1.26). Catalysed by glyoxylate reductase: Calkro_0144.
* D-Glycerate <=> 2-Phospho-D-glycerate. D-Glycerate + ATP <=> 2-Phospho-D-glycerate + ADP (R08572, EC 2.7.1.165). Catalysed by glycerate 2-kinase: Calkro_0586.
* alpha-D-Glucose 6-phosphate <=> beta-D-Glucose 6-phosphate (R02739, EC 5.3.1.9). Catalysed by glucose/mannose-6-phosphate isomerase: Calkro_2007.
* Glycine <=> Ammonia. Glycine + Tetrahydrofolate + NAD+ <=> 5,10-Methylenetetrahydrofolate + Ammonia + CO2 + NADH + H+ (R01221, EC 1.4.1.27). Catalysed by dihydrolipoyl dehydrogenase: Calkro_1927.
* Uridine <=> alpha-D-Ribose 1-phosphate. Uridine + Orthophosphate <=> Uracil + alpha-D-Ribose 1-phosphate (R01876, EC 2.4.2.2). Catalysed by pyrimidine-nucleoside phosphorylase: Calkro_0938.
* Guanosine <=> alpha-D-Ribose 1-phosphate. Guanosine + Orthophosphate <=> Guanine + alpha-D-Ribose 1-phosphate (R02147, EC 2.4.2.1). Catalysed by purine-nucleoside phosphorylase: Calkro_0941; purine-nucleoside/S-methyl-5'-thioadenosine phosphorylase / adenosine deaminase: Calkro_1222.
* D-Ribulose 1-phosphate <=> Glycerone phosphate. D-Ribulose 1-phosphate <=> Glycerone phosphate + Glycolaldehyde (R12696, EC 4.1.2.17). Catalysed by L-fuculose-phosphate aldolase: Calkro_0281, Calkro_1935.
* beta-D-Glucuronoside <=> D-Glucuronate. H2O + beta-D-Glucuronoside <=> D-Glucuronate + Alcohol (R01478, EC 3.2.1.31). Catalysed by beta-glucuronidase: Calkro_0120.
* Xylitol <=> D-Xylulose. Xylitol + NAD+ <=> D-Xylulose + NADH + H+ (R01896, EC 1.1.1.14). Catalysed by L-iditol 2-dehydrogenase: Calkro_0435, Calkro_0561, Calkro_0583, Calkro_2096.
* D-Xylulose <=> D-Xylulose 5-phosphate. ATP + D-Xylulose <=> ADP + D-Xylulose 5-phosphate (R01639, EC 2.7.1.17). Catalysed by xylulokinase: Calkro_0141, Calkro_0563, Calkro_2065.
* (GlcA)2 (GlcNAc)1 (S)1 <=> (GlcA)1 (GlcNAc)1 (S)1. G13040 + H2O <=> G09660 + D-Glucuronate (R07818, EC 3.2.1.31). Catalysed by beta-glucuronidase: Calkro_0120.
* Phenylacetic acid <=> Phenylacetyl-CoA. ATP + Phenylacetic acid + CoA <=> AMP + Diphosphate + Phenylacetyl-CoA (R02539, EC 6.2.1.30). Catalysed by phenylacetate-CoA ligase: Calkro_1203, Calkro_1206, Calkro_1671.
* L-Formylkynurenine <=> L-Kynurenine. L-Formylkynurenine + H2O <=> Formate + L-Kynurenine (R01959, EC 3.5.1.9). Catalysed by arylformamidase: Calkro_2059.
* L-Leucine <=> 4-Methyl-2-oxopentanoate. L-Leucine + 2-Oxoglutarate <=> 4-Methyl-2-oxopentanoate + L-Glutamate (R01090, EC 2.6.1.42). Catalysed by branched-chain amino acid aminotransferase: Calkro_1962.
* 4-Methyl-2-oxopentanoate + Thiamin diphosphate <=> 3-Methyl-1-hydroxybutyl-ThPP + CO2 (R07601, EC 1.2.4.4). Catalysed by 2-oxoisovalerate dehydrogenase E1 component: Calkro_1926.
* 3-Methyl-1-hydroxybutyl-ThPP + Enzyme N6-(lipoyl)lysine <=> [Dihydrolipoyllysine-residue (2-methylpropanoyl)transferase] S-(3-methylbutanoyl)dihydrolipoyllysine + Thiamin diphosphate (R07602, EC 1.2.4.4). Catalysed by 2-oxoisovalerate dehydrogenase E1 component: Calkro_1926.
* Oxaloacetate <=> L-Aspartate. L-Aspartate + 2-Oxoglutarate <=> Oxaloacetate + L-Glutamate (R00355, EC 2.6.1.1). Catalysed by aspartate aminotransferase: Calkro_1569.
* CO2 <=> Formylmethanofuran. Formylmethanofuran + 2 Oxidized ferredoxin + H2O <=> Methanofuran + 2 Reduced ferredoxin + CO2 + 2 H+ (R03015, EC 1.2.7.12). Catalysed by formylmethanofuran dehydrogenase subunit E: Calkro_2319.
* Anthraniloyl-CoA <=> 2-Methylquinolin-4-ol. Anthraniloyl-CoA + 2 Malonyl-CoA <=> 2-Methylquinolin-4-ol + 3 CO2 + 3 CoA (R12049, EC 2.3.1.-). Catalysed by acyl carrier protein: Calkro_1539.
* Indoleglycerol phosphate <=> Indole. Indoleglycerol phosphate <=> Indole + D-Glyceraldehyde 3-phosphate (R02340, EC 4.2.1.20). Catalysed by tryptophan synthase alpha chain: Calkro_1025; tryptophan synthase beta chain: Calkro_1024.
* Nitrogen <=> Ammonia. 16 ATP + Nitrogen + 8 Reduced ferredoxin + 8 H+ + 16 H2O <=> 16 Orthophosphate + 16 ADP + 8 Oxidized ferredoxin + 2 Ammonia + Hydrogen (R05185, EC 1.18.6.1). Catalysed by nitrogenase molybdenum-iron protein alpha chain: Calkro_2120; nitrogenase iron protein NifH: Calkro_2123; nitrogenase molybdenum-iron protein beta chain: Calkro_2119.
* CO2 <=> CO. CO + H2O + 2 Oxidized ferredoxin <=> CO2 + 2 Reduced ferredoxin + 2 H+ (R07157, EC 1.2.7.4). Catalysed by anaerobic carbon-monoxide dehydrogenase iron sulfur subunit: Calkro_0175, Calkro_1833.
* 5,10-Methylenetetrahydrofolate <=> 5-Methyltetrahydrofolate. 5-Methyltetrahydrofolate + NAD+ <=> 5,10-Methylenetetrahydrofolate + NADH + H+ (R07168, EC 1.5.1.54). Catalysed by methionine synthase / methylenetetrahydrofolate reductase (NADH): Calkro_2295.
* 5-Methyltetrahydrofolate <=> Tetrahydrofolate. 5-Methyltetrahydrofolate + Co(I) corrinoid protein + H+ <=> Methyl-Co(III) corrinoid protein + Tetrahydrofolate (R02289, EC 2.1.1.258). Catalysed by 5-methyltetrahydrofolate corrinoid/iron sulfur protein methyltransferase: Calkro_1902.
* Tetrahydrofolate + Acetyl-CoA <=> CO + 5-Methyltetrahydrofolate. Tetrahydrofolate + Acetyl-CoA <=> 5-Methyltetrahydrofolate + CoA + CO (R10243, EC 2.1.1.258). Catalysed by 5-methyltetrahydrofolate corrinoid/iron sulfur protein methyltransferase: Calkro_1902.
* Fumarate <=> Succinate. Fumarate + Coenzyme M + Coenzyme B <=> Succinate + Coenzyme M 7-mercaptoheptanoylthreonine-phosphate heterodisulfide (R10660, EC 1.3.4.1). Catalysed by fumarate reductase (CoM/CoB) subunit A: Calkro_0547.
* Adenosine <=> Inosine. Adenosine + H2O <=> Inosine + Ammonia (R01560, EC 3.5.4.4). Catalysed by purine-nucleoside/S-methyl-5'-thioadenosine phosphorylase / adenosine deaminase: Calkro_1222.
* Inosine <=> Hypoxanthine. Inosine + Orthophosphate <=> Hypoxanthine + alpha-D-Ribose 1-phosphate (R01863, EC 2.4.2.1). Catalysed by purine-nucleoside phosphorylase: Calkro_0941; purine-nucleoside/S-methyl-5'-thioadenosine phosphorylase / adenosine deaminase: Calkro_1222.
* Thiamin monophosphate <=> Thiamine. Thiamin monophosphate + H2O <=> Thiamine + Orthophosphate (R02135, EC 3.1.3.1, 3.1.3.100). Catalysed by alkaline phosphatase: Calkro_2574; ribosome biogenesis GTPase / thiamine phosphate phosphatase: Calkro_1648.
* Thiamine <=> Thiamin diphosphate. ATP + Thiamine <=> AMP + Thiamin diphosphate (R00619, EC 2.7.6.2). Catalysed by thiamine pyrophosphokinase: Calkro_0908.
* Dethiobiotin <=> Biotin. Dethiobiotin + Sulfur donor + 2 S-Adenosyl-L-methionine + 2 e- + 2 H+ <=> Biotin + 2 L-Methionine + 2 5'-Deoxyadenosine (R01078, EC 2.8.1.6). Catalysed by biotin synthase: Calkro_2480.
* (Gal)1 (GlcNAc)2 (S)1 <=> (Gal)1 (GlcNAc)1 (S)1. G13074 + H2O <=> G01391 + N-Acetyl-D-glucosamine (R07809, EC 3.2.1.52). Catalysed by hexosaminidase: Calkro_0104.
* (Gal)1 (GlcNAc)2 (S)2 <=> (Gal)1 (GlcNAc)1 (S)1. G13073 + H2O <=> G01391 + N-Acetyl-D-glucosamine 6-sulfate (R07810, EC 3.2.1.52). Catalysed by hexosaminidase: Calkro_0104.
* 7,8-Dihydroneopterin 3'-triphosphate <=> 6-Pyruvoyltetrahydropterin. 7,8-Dihydroneopterin 3'-triphosphate <=> 6-Pyruvoyltetrahydropterin + Triphosphate (R04286, EC 4.2.3.12). Catalysed by 6-pyruvoyltetrahydropterin/6-carboxytetrahydropterin synthase: Calkro_2196.
* Ammonia <=> L-Glutamine. ATP + L-Glutamate + Ammonia <=> ADP + Orthophosphate + L-Glutamine (R00253, EC 6.3.1.2). Catalysed by glutamine synthetase: Calkro_1983.
* (2R)-O-Phospho-3-sulfolactate <=> (2R)-3-Sulfolactate. (2R)-O-Phospho-3-sulfolactate + H2O <=> (2R)-3-Sulfolactate + Orthophosphate (R05789, EC 3.1.3.71). Catalysed by 2-phosphosulfolactate phosphatase: Calkro_2313.

Name of this pathway: Metabolic pathways - Caldicellulosiruptor kronotskyensis
KEGG pathway ckn01100
